PHAs Metabolism in an organism or community that the file does not name
Subsystem of SRR9220114.asm1 (Gibbons-Lab/2021_microbiome_course_data), a genome-scale metabolic model of an organism or community that the file does not name. It holds 73 reactions and 3 genes.
The model file names no subsystems; reactions are grouped by the subsystem or pathway that their identifiers have in BiGG, VMH, KEGG or MetaCyc, so a group may be only a fragment of its pathway.

1. 3 Hydroxyacyl ACPCoA Transacylase
   (R)-3-Hydroxyoctanoyl-[acyl-carrier protein] + CoA ⇌ Acyl carrier protein + (R)-Hydroxyoctanoyl-CoA  (cytosol)

2. R hydroxy acyl CoA thioesterase  C80
   (R)-Hydroxyoctanoyl-CoA + H2O → 3 hydroxyoctanoic acid + CoA + H+  (cytosol)
   Genes: k141_301_9

3. R 3 Hydroxyacid Acyl CoA Synthetase  C80
   3 hydroxyoctanoic acid + ATP + CoA → (R)-Hydroxyoctanoyl-CoA + AMP + Diphosphate  (cytosol)
   Genes: k141_42_112

4. 3R  3 Hydroxyacyl CoANADP oxidoreductase, EC 1.1.1.36
   3-Oxooctanoyl-CoA + H+ + NADPH ⇌ (R)-Hydroxyoctanoyl-CoA + NADP+  (cytosol)
   Genes: k141_284_51

5. R 3 Hydroxyacid Acyl CoA Synthetase  C40
   ATP + (R)-3-Hydroxybutanoate + CoA → (R)-3-Hydroxybutyryl-CoA + AMP + Diphosphate  (cytosol)
   Genes: k141_42_112

6. 3 Hydroxy 4 Acetylthiobutanoyl CoA Hydrolase
   3 Hydroxy 4 acetylthiobutanyl CoA + H2O → 3 Hydroxy 4 acetylthiobutanoic acid + CoA + H+  (cytosol)
   Genes: k141_301_9

7. 3R  3 Hydroxyacyl CoANADP oxidoreductase, EC 1.1.1.36
   3-Oxodecanoyl-CoA + H+ + NADPH ⇌ (R)-Hydroxydecanoyl-CoA + NADP+  (cytosol)
   Genes: k141_284_51

8. R hydroxy acyl CoA thioesterase  C100
   (R)-Hydroxydecanoyl-CoA + H2O → 3 hydroxydecanoic acid + CoA + H+  (cytosol)
   Genes: k141_301_9

9. R 3 Hydroxyacid Acyl CoA Synthetase  C100
   3 hydroxydecanoic acid + ATP + CoA → (R)-Hydroxydecanoyl-CoA + AMP + Diphosphate  (cytosol)
   Genes: k141_42_112

10. 3R  3 Hydroxyacyl CoANADP oxidoreductase
   3 oxo 4Z decenoyl CoA + H+ + NADPH ⇌ 3 Hydroxy 4Z decenoyl CoA + NADP+  (cytosol)
   Genes: k141_284_51

11. 3 hydroxyacyl Coa dehydratase   R  3 hydroxy  4Z  decenyl CoA
   3 Hydroxy 4Z decenoyl CoA ⇌ 2 trans 4 cis decadienoyl CoA + H2O  (cytosol)

12. R hydroxy phenyl acyl CoA thioesterase  C101
   3 Hydroxy 4Z decenoyl CoA + H2O → 3 Hydroxy 4Z decenic acid + CoA + H+  (cytosol)
   Genes: k141_301_9

13. R 3 Hydroxyacid Acyl CoA Synthetase  C101
   3 Hydroxy 4Z decenic acid + ATP + CoA → 3 Hydroxy 4Z decenoyl CoA + AMP + Diphosphate  (cytosol)
   Genes: k141_42_112

14. R  Hydroxyacyl CoANADP oxidoreductase
   3-Oxododecanoyl-CoA + H+ + NADPH ⇌ (R)-3-Hydroxydodecanoyl-CoA + NADP+  (cytosol)
   Genes: k141_284_51

15. R hydroxy acyl CoA thioesterase  C120
   (R)-3-Hydroxydodecanoyl-CoA + H2O → 3 Hydroxydodecanoic acid + CoA + H+  (cytosol)
   Genes: k141_301_9

16. R 3 Hydroxyacid Acyl CoA Synthetase  C120
   3 Hydroxydodecanoic acid + ATP + CoA → (R)-3-Hydroxydodecanoyl-CoA + AMP + Diphosphate  (cytosol)
   Genes: k141_42_112

17. R  Hydroxyacyl CoANADP oxidoreductase
   3 oxo 5Z dodedecenyl CoA + H+ + NADPH ⇌ (R)-Hydroxydodecanoyl-5-en-CoA + NADP+  (cytosol)
   Genes: k141_284_51

18. R hydroxy acyl CoA thioesterase  C121
   (R)-Hydroxydodecanoyl-5-en-CoA + H2O → 3 Hydroxydodecanoic 5 en acid + CoA + H+  (cytosol)
   Genes: k141_301_9

19. R 3 Hydroxyacid Acyl CoA Synthetase  C121
   3 Hydroxydodecanoic 5 en acid + ATP + CoA → (R)-Hydroxydodecanoyl-5-en-CoA + AMP + Diphosphate  (cytosol)
   Genes: k141_42_112

20. R  Hydroxyacyl CoANADP oxidoreductase
   3 oxo 6Z dodedecenyl CoA + H+ + NADPH ⇌ 3 hydroxy 6Z dodedecenyl CoA + NADP+  (cytosol)
   Genes: k141_284_51

21. R hydroxy acyl CoA thioesterase  C121d6
   3 hydroxy 6Z dodedecenyl CoA + H2O → 3 Hydroxydodecanoic 6 en acid + CoA + H+  (cytosol)
   Genes: k141_301_9

22. R 3 Hydroxyacid Acyl CoA Synthetase  C121d6
   3 Hydroxydodecanoic 6 en acid + ATP + CoA → 3 hydroxy 6Z dodedecenyl CoA + AMP + Diphosphate  (cytosol)
   Genes: k141_42_112

23. 3R  3 Hydroxyacyl CoANADP oxidoreductase, EC 1.1.1.36
   3-Oxotetradecanoyl-CoA + H+ + NADPH ⇌ (R)-3-hydroxytetradecanoyl-coa + NADP+  (cytosol)
   Genes: k141_284_51

24. R hydroxy acyl CoA thioesterase  C140
   (R)-3-hydroxytetradecanoyl-coa + H2O → 3 Hydroxytetradecanoic acid + CoA + H+  (cytosol)
   Genes: k141_301_9

25. R 3 Hydroxyacid Acyl CoA Synthetase  C140
   3 Hydroxytetradecanoic acid + ATP + CoA → (R)-3-hydroxytetradecanoyl-coa + AMP + Diphosphate  (cytosol)
   Genes: k141_42_112

26. R  Hydroxyacyl CoANADP oxidoreductase
   3 oxo 5Z tetradecenyl CoA + H+ + NADPH ⇌ 3 hydroxy 5Z tetradecenyl CoA + NADP+  (cytosol)
   Genes: k141_284_51

27. R hydroxy acyl CoA thioesterase  C141
   3 hydroxy 5Z tetradecenyl CoA + H2O → 3 hydroxy 5Z tetradecenic acid + CoA + H+  (cytosol)
   Genes: k141_301_9

28. R 3 Hydroxyacid Acyl CoA Synthetase  C141
   3 hydroxy 5Z tetradecenic acid + ATP + CoA → 3 hydroxy 5Z tetradecenyl CoA + AMP + Diphosphate  (cytosol)
   Genes: k141_42_112

29. R  Hydroxyacyl CoANADP oxidoreductase
   3 oxo 7Z tetradecenyl CoA + H+ + NADPH ⇌ (R)-3-hydroxy-cis-myristol-7-eoyl-CoA + NADP+  (cytosol)
   Genes: k141_284_51

30. R hydroxy acyl CoA thioesterase  C141
   (R)-3-hydroxy-cis-myristol-7-eoyl-CoA + H2O → 3 hydroxy cis myristol 7 en + CoA + H+  (cytosol)
   Genes: k141_301_9

31. R 3 Hydroxyacid Acyl CoA Synthetase  C141
   3 hydroxy cis myristol 7 en + ATP + CoA → (R)-3-hydroxy-cis-myristol-7-eoyl-CoA + AMP + Diphosphate  (cytosol)
   Genes: k141_42_112

32. R  Hydroxyacyl CoANADP oxidoreductase
   3 oxo 5Z 8Z tetradec dienyl CoA + H+ + NADPH ⇌ 3 hydroxy 5Z 8Z tetradecedienyl CoA + NADP+  (cytosol)
   Genes: k141_284_51

33. R hydroxy acyl CoA thioesterase  C142
   3 hydroxy 5Z 8Z tetradecedienyl CoA + H2O → 3 hydroxy 5Z 8Z tetradecedienic acid + CoA + H+  (cytosol)
   Genes: k141_301_9

34. R 3 Hydroxyacid Acyl CoA Synthetase  C142
   3 hydroxy 5Z 8Z tetradecedienic acid + ATP + CoA → 3 hydroxy 5Z 8Z tetradecedienyl CoA + AMP + Diphosphate  (cytosol)
   Genes: k141_42_112

35. 3R  3 Hydroxyacyl CoANADP oxidoreductase, EC 1.1.1.36
   3-Oxohexanoyl-CoA + H+ + NADPH ⇌ (R)-Hydroxyhexanoyl-CoA + NADP+  (cytosol)
   Genes: k141_284_51

36. R hydroxy acyl CoA thioesterase  C60
   (R)-Hydroxyhexanoyl-CoA + H2O → 3 hydroxyhexanoic acid + CoA + H+  (cytosol)
   Genes: k141_301_9

37. R 3 Hydroxyacid Acyl CoA Synthetase  C60
   3 hydroxyhexanoic acid + ATP + CoA → (R)-Hydroxyhexanoyl-CoA + AMP + Diphosphate  (cytosol)
   Genes: k141_42_112

38. 3R  3 Hydroxyacyl CoANADP oxidoreductase
   3 oxoheptanoyl CoA + H+ + NADPH ⇌ 3 Hydroxyheptanoyl CoA + NADP+  (cytosol)
   Genes: k141_284_51

39. R hydroxy acyl CoA thioesterase  C70
   3 Hydroxyheptanoyl CoA + H2O → 3 hydroxyheptanoic acid + CoA + H+  (cytosol)
   Genes: k141_301_9

40. R 3 Hydroxyacid Acyl CoA Synthetase  C70
   3 hydroxyheptanoic acid + ATP + CoA → 3 Hydroxyheptanoyl CoA + AMP + Diphosphate  (cytosol)
   Genes: k141_42_112

41. 3R  3 Hydroxyacyl CoANADP oxidoreductase
   3 Oxononanoyl CoA + H+ + NADPH ⇌ 3 Hydroxynonanoyl CoA + NADP+  (cytosol)
   Genes: k141_284_51

42. R hydroxy acyl CoA thioesterase  C90
   3 Hydroxynonanoyl CoA + H2O → 3 hydroxynonanoic acid + CoA + H+  (cytosol)
   Genes: k141_301_9

43. R 3 Hydroxyacid Acyl CoA Synthetase  C90
   3 hydroxynonanoic acid + ATP + CoA → 3 Hydroxynonanoyl CoA + AMP + Diphosphate  (cytosol)
   Genes: k141_42_112

44. R  Hydroxyacyl CoANADP oxidoreductase
   3 Oxophenyldecanoyl CoA + H+ + NADPH ⇌ 3 Hydroxyphenyldecanoyl CoA + NADP+  (cytosol)
   Genes: k141_284_51

45. R hydroxy phenyl acyl CoA thioesterase  Phenyl C100
   3 Hydroxyphenyldecanoyl CoA + H2O → 3 Hydroxy 10 phenyldecanoic acid + CoA + H+  (cytosol)
   Genes: k141_301_9

46. R 3 Hydroxyacid Acyl CoA Synthetase  Phenyl C100
   3 Hydroxy 10 phenyldecanoic acid + ATP + CoA → 3 Hydroxyphenyldecanoyl CoA + AMP + Diphosphate  (cytosol)
   Genes: k141_42_112

47. R  Hydroxyacyl CoANADP oxidoreductase
   3 Oxophenylbutanoyl CoA + H+ + NADPH ⇌ 3 Hydroxyphenylbutanoyl CoA + NADP+  (cytosol)
   Genes: k141_284_51

48. R hydroxy phenyl acyl CoA thioesterase  Phenyl C40
   3 Hydroxyphenylbutanoyl CoA + H2O → 3 Hydroxyphenylbutanoic acid + CoA + H+  (cytosol)
   Genes: k141_301_9

49. R 3 Hydroxyacid Acyl CoA Synthetase  Phenyl C40
   3 Hydroxyphenylbutanoic acid + ATP + CoA → 3 Hydroxyphenylbutanoyl CoA + AMP + Diphosphate  (cytosol)
   Genes: k141_42_112

50. R  Hydroxyacyl CoANADP oxidoreductase
   3 Oxophenylpentanoyl CoA + H+ + NADPH ⇌ 3 Hydroxyphenylpentanoyl CoA + NADP+  (cytosol)
   Genes: k141_284_51

51. R hydroxy phenyl acyl CoA thioesterase  Phenyl C50
   3 Hydroxyphenylpentanoyl CoA + H2O → 3 Hydroxy 5 phenylpentanoic acic + CoA + H+  (cytosol)
   Genes: k141_301_9

52. R 3 Hydroxyacid Acyl CoA Synthetase  Phenyl C50
   3 Hydroxy 5 phenylpentanoic acic + ATP + CoA → 3 Hydroxyphenylpentanoyl CoA + AMP + Diphosphate  (cytosol)
   Genes: k141_42_112

53. R  Hydroxyacyl CoANADP oxidoreductase
   3 Oxophenylhexanoyl CoA + H+ + NADPH ⇌ 3 Hydroxyphenylhexanoyl CoA + NADP+  (cytosol)
   Genes: k141_284_51

54. R hydroxy phenyl acyl CoA thioesterase  Phenyl C60
   3 Hydroxyphenylhexanoyl CoA + H2O → 3 Hydroxy 6 phenylhexanoic acid + CoA + H+  (cytosol)
   Genes: k141_301_9

55. R 3 Hydroxyacid Acyl CoA Synthetase  Phenyl C60
   3 Hydroxy 6 phenylhexanoic acid + ATP + CoA → 3 Hydroxyphenylhexanoyl CoA + AMP + Diphosphate  (cytosol)
   Genes: k141_42_112

56. R  Hydroxyacyl CoANADP oxidoreductase
   3 Oxophenylheptanoyl CoA + H+ + NADPH ⇌ 3 Hydroxyphenylheptanoyl CoA + NADP+  (cytosol)
   Genes: k141_284_51

57. R hydroxy phenyl acyl CoA thioesterase  Phenyl C70
   3 Hydroxyphenylheptanoyl CoA + H2O → 3 Hydroxy 7 phenylheptanoic acid + CoA + H+  (cytosol)
   Genes: k141_301_9

58. R 3 Hydroxyacid Acyl CoA Synthetase  Phenyl C70
   3 Hydroxy 7 phenylheptanoic acid + ATP + CoA → 3 Hydroxyphenylheptanoyl CoA + AMP + Diphosphate  (cytosol)
   Genes: k141_42_112

59. R  Hydroxyacyl CoANADP oxidoreductase
   3 Oxophenyloctanoyl CoA + H+ + NADPH ⇌ 3 Hydroxyphenyloctanoyl CoA + NADP+  (cytosol)
   Genes: k141_284_51

60. R hydroxy phenyl acyl CoA thioesterase  Phenyl C80
   3 Hydroxyphenyloctanoyl CoA + H2O → 3 Hydroxy 8 phenyloctanoic acid + CoA + H+  (cytosol)
   Genes: k141_301_9

61. R 3 Hydroxyacid Acyl CoA Synthetase  Phenyl C80
   3 Hydroxy 8 phenyloctanoic acid + ATP + CoA → 3 Hydroxyphenyloctanoyl CoA + AMP + Diphosphate  (cytosol)
   Genes: k141_42_112

62. R  Hydroxyacyl CoANADP oxidoreductase
   3 Oxophenylnonanoyl CoA + H+ + NADPH ⇌ 3 Hydroxyphenylnonanoyl CoA + NADP+  (cytosol)
   Genes: k141_284_51

63. R hydroxy phenyl acyl CoA thioesterase  Phenyl C90
   3 Hydroxyphenylnonanoyl CoA + H2O → 3 Hydroxy 9 phenylnonanoic acid + CoA + H+  (cytosol)
   Genes: k141_301_9

64. R 3 Hydroxyacid Acyl CoA Synthetase  Phenyl C90
   3 Hydroxy 9 phenylnonanoic acid + ATP + CoA → 3 Hydroxyphenylnonanoyl CoA + AMP + Diphosphate  (cytosol)
   Genes: k141_42_112

65. R  Hydroxyacyl CoANADP oxidoreductase
   3 Oxo 6 acetylthiohexanoyl CoA + H+ + NADPH ⇌ 3 Hydroxy 6 acetylthiohexanoyl CoA + NADP+  (cytosol)
   Genes: k141_284_51

66. R hydroxy acetylthio acyl CoA thioesterase  Acetylthio C60
   3 Hydroxy 6 acetylthiohexanoyl CoA + H2O → 3 Hydroxy 6acetylthiohexanoic acid + CoA + H+  (cytosol)
   Genes: k141_301_9

67. R 3 Hydroxyacid Acyl CoA Synthetase  Acetylthio C60
   3 Hydroxy 6acetylthiohexanoic acid + ATP + CoA → 3 Hydroxy 6 acetylthiohexanoyl CoA + AMP + Diphosphate  (cytosol)
   Genes: k141_42_112

68. R 3 Hydroxyacid Acyl CoA Synthetase  C160
   3 Hydroxyhexadecanoic acid + ATP + CoA → 3 Hydroxyhexadecanoyl CoA + AMP + Diphosphate  (cytosol)
   Genes: k141_42_112

69. R hydroxy acyl CoA thioesterase  C160
   3 Hydroxyhexadecanoyl CoA + H2O → 3 Hydroxyhexadecanoic acid + CoA + H+  (cytosol)
   Genes: k141_301_9

70. R 3 Hydroxyacid Acyl CoA Synthetase  C50
   3 Hydroxypentanoic acid + ATP + CoA → 3 Hydroxpypentoyl CoA + AMP + Diphosphate  (cytosol)
   Genes: k141_42_112

71. R hydroxy acyl CoA thioesterase  C50
   3 Hydroxpypentoyl CoA + H2O → 3 Hydroxypentanoic acid + CoA + H+  (cytosol)
   Genes: k141_301_9

72. R 3 Hydroxyacid Acyl CoA Synthetase  Acetylthio C40
   3 Hydroxy 4 acetylthiobutanoic acid + ATP + CoA → 3 Hydroxy 4 acetylthiobutanyl CoA + AMP + Diphosphate  (cytosol)
   Genes: k141_42_112

73. R hydroxy acetylthio acyl CoA thioesterase  Acetylthio C40
   3 Hydroxy 4 acetylthiobutanyl CoA + H2O → 3 Hydroxy 4 acetylthiobutanoic acid + CoA + H+  (cytosol)
   Genes: k141_301_9